Glycine, serine, alanine, and threonine metabolism in Escherichia coli 3 2608
Subsystem of AGORA2 Escherichia coli 3 2608, a genome-scale metabolic model of Escherichia coli 3 2608, version 2.01. It holds 22 reactions and 39 genes.

reaction | equation | compartment | EC | gene rule | PMID
AACTOOR: Aminoacetone:Oxygen Oxidoreductase (Deaminating) (Flavin-Containing) | ammonioacetone + H2O + O2 → Hydrogen peroxide + methylglyoxal + Ammonium | cytosol | 1.4.3.21, 1.4.3.4, 1.4.3.6 | EC32608_RS21925 | -
ASPKi: aspartate kinase, irreversible | L-aspartate + ATP → 4-Phospho-L-aspartate + ADP | cytosol | - | 869679.4.3774.peg or 869679.4.3853.peg or 869679.4.4332.peg | -
ASAD: aspartate-semialdehyde dehydrogenase | L-Aspartate 4-semialdehyde + NADP+ + phosphate ⇌ 4-Phospho-L-aspartate + H+ + NADPH | cytosol | 1.2.1.11 | 869679.4.1907_2.peg or 869679.4.3229_2.peg | -
CHOLD: choline dehydrogenase | Choline + NAD+ → betaine aldehyde + H+ + NADH | cytosol | 1.1.1.-, 1.1.1.1 | (WP_001159103.1 or EC32608_RS04080) or (WP_000855625.1 or EC32608_RS09880 or EC32608_RS06100 or EC32608_RS03985 or WP_000737339.1 or EC32608_RS22730 or EC32608_RS21510) | -
BETALDHx: betaine-aldehyde dehydrogenase | betaine aldehyde + H2O + NAD+ → glycine betaine + 2 H+ + NADH | cytosol | 1.2.1.8 | EC32608_RS04075 | -
BETALDHy: betaine-aldehyde dehydrogenase | betaine aldehyde + H2O + NADP+ → glycine betaine + 2 H+ + NADPH | cytosol | 1.2.1.8 | EC32608_RS04075 | -
HSDx: homoserine dehydrogenase (NADH) | L-homoserine + NAD+ ⇌ L-Aspartate 4-semialdehyde + H+ + NADH | cytosol | 1.1.1.3 | 869679.4.3774_1.peg or 869679.4.4332_1.peg | -
HSDy: homoserine dehydrogenase (NADPH) | L-homoserine + NADP+ ⇌ L-Aspartate 4-semialdehyde + H+ + NADPH | cytosol | 1.1.1.3 | 869679.4.3774.peg or 869679.4.4332.peg | -
HSK: homoserine kinase | ATP + L-homoserine → ADP + H+ + O-phosphonato-L-homoserine(2-) | cytosol | 2.7.1.39 | 869679.4.4333_6.peg | -
THRS: Threonine Synthase | H2O + O-phosphonato-L-homoserine(2-) → phosphate + L-threonine | cytosol | 4.2.3.1 | 869679.4.4334.peg | -
THRAi: Threonine aldolase | L-threonine → Acetaldehyde + Glycine | cytosol | - | 869679.4.5288.peg | -
GCCa: glycine-cleavage complex | Glycine + H+ + Lipoylprotein → S-Aminomethyldihydrolipoylprotein + CO2 | cytosol | 1.4.4.2 | EC32608_RS13820 | -
GCCb: glycine cleavage complex | S-Aminomethyldihydrolipoylprotein + 5,6,7,8-Tetrahydrofolate → Dihydrolipolprotein + 5,10-Methylenetetrahydrofolate + Ammonium | cytosol | 2.1.2.10 | (EC32608_RS13810 and EC32608_RS13815) or (EC32608_RS16050 or WP_001028614.1) | -
GCCc: glycine-cleavage complex | Dihydrolipolprotein + NAD+ → H+ + Lipoylprotein + NADH | cytosol | 1.8.1.4 | EC32608_RS04945 or (EC32608_RS13815 and EC32608_RS13820) or (EC32608_RS13815 and unknown genes | -
GHMT2r: Glycine Hydroxymethyltransferase, Reversible | L-serine + 5,6,7,8-Tetrahydrofolate ⇌ Glycine + H2O + 5,10-Methylenetetrahydrofolate | cytosol | 2.1.2.1 | 869679.4.2134.peg | -
GLYAT: glycine C-acetyltransferase | Acetyl-CoA + Glycine ⇌ L-2-amino-3-oxobutanoic acid + CoA | cytosol | 2.3.1.29 | 869679.4.2793_5.peg or 869679.4.3445_4.peg | -
THRD: L-threonine dehydrogenase | NAD+ + L-threonine → L-2-amino-3-oxobutanoic acid + H+ + NADH | cytosol | 1.1.1.103 | 869679.4.3444.peg | -
THRD_L: L-Threonine Deaminase | L-threonine → 2-Oxobutanoate + Ammonium | cytosol | 4.3.1.19 | 869679.4.2930_2.peg or 869679.4.3595_3.peg | -
OCSERAL: O-carbamoyl-L-serine ammonia-lyase (decarboxylating; pyruvate-forming) | H2O + H+ + O-Carbamoyl-L-serine ⇌ CO2 + 2 Ammonium + Pyruvate | cytosol | - | WP_000626410.1 or WP_000624303.1 | -
PSERT: Phosphoserine Transaminase | 3-phosphonatooxypyruvate(3-) + L-glutamate → 2-Oxoglutarate + O-Phospho-L-serine | cytosol | 2.6.1.52 | 869679.4.35_2.peg | -
PSP_L: Phosphoserine Phosphatase (L-Serine) | H2O + O-Phospho-L-serine → phosphate + L-serine | cytosol | 3.1.3.3 | 869679.4.4316_4.peg | -
SERD_D: d_Serine deaminase | D-serine → Ammonium + Pyruvate | cytosol | 4.3.1.18 | EC32608_RS16670 or WP_000426426.1 | -

Genes: EC32608_RS21925, 869679.4.1907_2.peg, 869679.4.3229_2.peg, 869679.4.3774.peg, 869679.4.3853.peg, 869679.4.4332.peg, EC32608_RS04075, WP_001159103.1, EC32608_RS04080, WP_000855625.1, EC32608_RS09880, EC32608_RS06100, EC32608_RS03985, WP_000737339.1, EC32608_RS22730, EC32608_RS21510, EC32608_RS13820, EC32608_RS13810, EC32608_RS13815, EC32608_RS16050, WP_001028614.1, EC32608_RS04945, 869679.4.2134.peg, 869679.4.2793_5.peg, 869679.4.3445_4.peg, 869679.4.3774_1.peg, 869679.4.4332_1.peg, 869679.4.4333_6.peg, WP_000626410.1, WP_000624303.1, 869679.4.35_2.peg, 869679.4.4316_4.peg, EC32608_RS16670, WP_000426426.1, 869679.4.5288.peg, 869679.4.3444.peg, 869679.4.2930_2.peg, 869679.4.3595_3.peg, 869679.4.4334.peg